Path2Models BMID000000140608: Purine metabolism
Organism: Streptococcus pyogenes serotype M4 (strain MGAS10750)
93 reactions and 118 genes.
The model assigns no subsystems; reactions are grouped by the KEGG pathway of their KEGG reaction, so a group may be only a fragment of its pathway. Arrows are two-way because the pipeline did not curate directions.

- pyruvate + ATP ⇌ H(+) + ADP + phosphoenolpyruvate in the intracellular. ATP:pyruvate 2-O-phosphotransferase (EC 2.7.1.40), encoded by MGAS10750_Spy1138 or MGAS10750_Spy0761 or MGAS10750_Spy0925 or MGAS10750_Spy0926 or MetaCyc_GI3S_1193_MONOMER.
- H(+) + pyruvate + GTP ⇌ H(+) + GDP(2-) + phosphoenolpyruvate in the intracellular. GTP:pyruvate 2-O-phosphotransferase (EC 2.7.1.40), encoded by MGAS10750_Spy1138 or MGAS10750_Spy0761 or MGAS10750_Spy0925 or MGAS10750_Spy0926.
- thioredoxin + GDP(2-) ⇌ thioredoxin disulfide + H2O + dGDP in the intracellular. 2'-Deoxyguanosine 5'-diphosphate:oxidized-thioredoxin 2'-oxidoreductase (EC 1.17.4.1), encoded by MGAS10750_Spy0349 or MGAS10750_Spy0351 or MGAS10750_Spy1226 or MGAS10750_Spy1228 or MetaCyc_GI3S_400_MONOMER or MetaCyc_GI3S_402_MONOMER or MetaCyc_GI3S_1281_MONOMER or MetaCyc_GI3S_1283_MONOMER.
- dGDP + ADP ⇌ ATP + dGMP(2-) in the intracellular. ATP:dGMP phosphotransferase (EC 2.7.4.12, 2.7.4.8), encoded by MGAS10750_Spy1450.
- H2O + dGMP(2-) ⇌ 2'-deoxyguanosine + phosphate in the intracellular. 2'-Deoxyguanosine 5'-monophosphate phosphohydrolase (EC 3.1.3.2, 3.1.3.31, 3.1.3.5, 3.1.3.6, 3.6.1.11), encoded by MGAS10750_Spy0770.
- guanine + 2-deoxy-alpha-D-ribose 1-phosphate(2-) ⇌ 2'-deoxyguanosine + phosphate in the intracellular. Deoxyguanosine:orthophosphate ribosyltransferase (EC 2.4.2.1, 2.4.2.4), encoded by MGAS10750_Spy0790 or MGAS10750_Spy0791 or MetaCyc_GI3S_842_MONOMER or MetaCyc_GI3S_843_MONOMER.
- H(+) + dGMP(2-) + ADP ⇌ ATP + 2'-deoxyguanosine in the intracellular. ATP:deoxyguanosine 5'-phosphotransferase (EC 2.7.1.113, 2.7.1.74), encoded by MGAS10750_Spy0770.
- H2O + dGTP(3-) ⇌ H(+) + triphosphate(4-) + 2'-deoxyguanosine in the intracellular. dGTP triphosphohydrolase (EC 3.1.5.1), encoded by MetaCyc_GI3S_584_MONOMER.
- H2O + dGTP(3-) ⇌ H(+) + diphosphate(3-) + dGMP(2-) in the intracellular. 2'-Deoxyguanosine 5'-triphosphate diphosphohydrolase (EC 3.5.4.25, 3.6.1.-, 3.6.1.19, 3.6.1.23, 3.6.1.55, 3.6.1.56), encoded by MGAS10750_Spy0298.
- H2O + L-glutamine zwitterion + 5-phosphoribosyl diphosphate ⇌ diphosphate(3-) + 5-phosphonato-D-ribosylaminium(1-) + L-glutamate in the intracellular. 5-phosphoribosylamine:diphosphate phospho-alpha-D-ribosyltransferase (glutamate-amidating) (EC 2.4.2.14), encoded by MGAS10750_Spy0024 or MetaCyc_GI3S_56_MONOMER.
- H2O + 5'-xanthylate(2-) + ATP + L-glutamine zwitterion ⇌ 2 H(+) + diphosphate(3-) + GMP(3-) + AMP + L-glutamate in the intracellular. Xanthosine-5'-phosphate:L-glutamine amido-ligase (AMP-forming) (EC 6.3.4.1, 6.3.5.2), encoded by MGAS10750_Spy1068 or MetaCyc_GI3S_1123_MONOMER.
- H2O + ATP + L-glutamine zwitterion + N(2)-formyl-N(1)-(5-phospho-D-ribosyl)glycinamide(2-) ⇌ H(+) + 2-(Formamido)-N1-(5-prime-phosphoribosyl)acetamidine + ADP + L-glutamate + phosphate in the intracellular. 5'-Phosphoribosylformylglycinamide:L-glutamine amido-ligase (ADP-forming) (EC 6.3.5.3), encoded by MGAS10750_Spy0023 or MetaCyc_GI3S_55_MONOMER.
- H(+) + ATP + 2-(Formamido)-N1-(5-prime-phosphoribosyl)acetamidine ⇌ H(+) + 5-amino-1-(5-phosphonato-D-ribosyl)imidazol-3-ium + ADP + phosphate in the intracellular. 2-(Formamido)-N1-(5-phosphoribosyl)acetamidine cyclo-ligase (ADP-forming) (EC 6.3.3.1), encoded by MGAS10750_Spy0025 or MetaCyc_GI3S_57_MONOMER.
- 2 H(+) + 5-carboxylatoamino-1-(5-O-phosphonato-D-ribosyl)imidazole(3-) + ADP + phosphate ⇌ ATP + 5-amino-1-(5-phosphonato-D-ribosyl)imidazol-3-ium + bicarbonate in the intracellular. 5-amino-1-(5-phospho-D-ribosyl)imidazole:carbon-dioxide ligase (ADP-forming) (EC 6.3.4.18), encoded by MGAS10750_Spy0032 or MetaCyc_GI3S_64_MONOMER.
- 2 H(+) + 5-amino-1-(5-phosphonato-D-ribosyl)imidazole-4-carboxylate ⇌ CO(2) + 5-amino-1-(5-phosphonato-D-ribosyl)imidazol-3-ium in the intracellular. 1-(5-phospho-D-ribosyl)-5-amino-4-imidazolecarboxylate carboxy-lyase (EC 4.1.1.21), encoded by MetaCyc_GI3S_64_MONOMER.
- 2 H(+) + carbamoyl phosphate(2-) + ADP ⇌ CO(2) + NH4(+) + ATP in the intracellular. ATP:carbamate phosphotransferase (EC 2.7.2.2), encoded by MGAS10750_Spy1377 or MetaCyc_GI3S_1432_MONOMER.
- H(+) + CO(2) + 4-aminoimidazole ⇌ H(+) + 5-Amino-4-imidazole carboxylate in the intracellular. R04732 (EC 4.1.1.-), no gene assigned.
- H(+) + H(+) + H2O + 4-ureido-5-imidazole carboxylate ⇌ CO(2) + NH4(+) + 5-Amino-4-imidazole carboxylate in the intracellular. R04857 (EC 3.5.3.-), no gene assigned.
- 2 H(+) + GMP(3-) + NADPH ⇌ IMP(2-) + NH4(+) + NADP(+) in the intracellular. inosine-5'-phosphate:NADP+ oxidoreductase (aminating) (EC 1.6.6.8, 1.7.1.7), encoded by MGAS10750_Spy1006 or MetaCyc_GI3S_1061_MONOMER.
- H(+) + IMP(2-) + L-aspartate(1-) + GTP ⇌ 2 H(+) + GDP(2-) + N(6)-(1,2-dicarboxylatoethyl)-AMP(4-) + phosphate in the intracellular. IMP:L-aspartate ligase (GDP-forming) (EC 6.3.4.4), encoded by MGAS10750_Spy0141 or MetaCyc_GI3S_187_MONOMER.
- AMP + fumarate(2-) ⇌ N(6)-(1,2-dicarboxylatoethyl)-AMP(4-) in the intracellular. N6-(1,2-dicarboxyethyl)AMP AMP-lyase (fumarate-forming) (EC 4.3.2.2), encoded by MGAS10750_Spy0035 or MetaCyc_GI3S_67_MONOMER.
- H(+) + GMP(3-) + ATP ⇌ GDP(2-) + ADP in the intracellular. ATP:GMP phosphotransferase (EC 2.7.4.8), encoded by MGAS10750_Spy1450 or MetaCyc_GI3S_1517_MONOMER.
- H(+) + guanosine 3',5'-bis(diphosphate) + H2O ⇌ diphosphate(3-) + GDP(2-) in the intracellular. guanosine-3',5'-bis(diphosphate) 3'-diphosphohydrolase (EC 3.1.7.2), encoded by MGAS10750_Spy1780 or MetaCyc_GI3S_1855_MONOMER.
- A 3'-phosphopolynucleotide + phosphate ⇌ GDP(2-) + A 3'-phosphopolynucleotide in the intracellular. polyribonucleotide:phosphate guanylyltransferase (EC 2.7.7.8), encoded by MGAS10750_Spy1754.
- A 3'-phosphopolynucleotide + phosphate ⇌ A 3'-phosphopolynucleotide + ADP in the intracellular. polyribonucleotide:phosphate adenylyltransferase (EC 2.7.7.8), encoded by MGAS10750_Spy1754.
- ATP + A 3'-phosphopolynucleotide ⇌ diphosphate(3-) + A 3'-phosphopolynucleotide in the intracellular. ATP:polynucleotide adenylyltransferase (EC 2.7.7.19, 2.7.7.48, 2.7.7.6), encoded by MGAS10750_Spy0074 or MGAS10750_Spy0090 or MGAS10750_Spy0091 or MGAS10750_Spy1449 or MGAS10750_Spy1666.
- A 3'-phosphopolynucleotide + GTP ⇌ diphosphate(3-) + A 3'-phosphopolynucleotide in the intracellular. GTP:RNA guanylyltransferase (DNA-directed) (EC 2.7.7.48, 2.7.7.6), encoded by MGAS10750_Spy0074 or MGAS10750_Spy0090 or MGAS10750_Spy0091 or MGAS10750_Spy1449 or MGAS10750_Spy1666.
- diphosphate(3-) + DNA ⇌ dATP + DNA in the intracellular. Deoxyadenosine 5'-triphosphate:DNA deoxynucleotidyltransferase (DNA-directed) (EC 2.7.7.7), encoded by MGAS10750_Spy0002 or MGAS10750_Spy0165 or MGAS10750_Spy0327 or MGAS10750_Spy1140 or MGAS10750_Spy1211 or MGAS10750_Spy1212 or MGAS10750_Spy1253 or MGAS10750_Spy1640 or MGAS10750_Spy1766.
- thioredoxin + ATP ⇌ thioredoxin disulfide + H2O + dATP in the intracellular. 2'-Deoxyadenosine 5'-triphosphate:oxydized-thioredoxin 2'-oxidoreductase (EC 1.17.4.2), encoded by MGAS10750_Spy1074 or MGAS10750_Spy1885.
- ATP + dADP ⇌ dATP + ADP in the intracellular. ATP:dADP phosphotransferase (EC 2.7.4.6), encoded by MGAS10750_Spy0761 or MGAS10750_Spy0925 or MGAS10750_Spy0926 or MGAS10750_Spy1138 or MetaCyc_GI3S_813_MONOMER or MetaCyc_GI3S_980_MONOMER or MetaCyc_GI3S_981_MONOMER.
- pyruvate + dATP ⇌ H(+) + dADP + phosphoenolpyruvate in the intracellular. dATP:pyruvate 2-O-phosphotransferase (EC 2.7.1.40), encoded by MGAS10750_Spy1138 or MGAS10750_Spy0761 or MGAS10750_Spy0925 or MGAS10750_Spy0926.
- thioredoxin + ADP ⇌ thioredoxin disulfide + H2O + dADP in the intracellular. 2'-Deoxyadenosine 5'-diphosphate:oxidized-thioredoxin 2'-oxidoreductase (EC 1.17.4.1), encoded by MGAS10750_Spy0349 or MGAS10750_Spy0351 or MGAS10750_Spy1226 or MGAS10750_Spy1228.
- dADP + ADP ⇌ ATP + dAMP in the intracellular. ATP:dAMP phosphotransferase (EC 2.7.4.11, 2.7.4.3), encoded by MGAS10750_Spy0069.
- H2O + dAMP ⇌ 2'-deoxyadenosine + phosphate in the intracellular. 2'-Deoxyadenosine 5'-monophosphate phosphohydrolase (EC 3.1.3.5), encoded by MGAS10750_Spy0770 or MGAS10750_Spy0110.
- H(+) + dAMP + ADP ⇌ ATP + 2'-deoxyadenosine in the intracellular. ATP:deoxyadenosine 5'-phosphotransferase (EC 2.7.1.74, 2.7.1.76), encoded by MGAS10750_Spy0110 or MGAS10750_Spy0770 or MetaCyc_GI3S_156_MONOMER.
- adenine + 2-deoxy-alpha-D-ribose 1-phosphate(2-) ⇌ 2'-deoxyadenosine + phosphate in the intracellular. Deoxyadenosine:orthophosphate ribosyltransferase (EC 2.4.2.1, 2.4.2.4), encoded by MGAS10750_Spy0790 or MGAS10750_Spy0791 or MetaCyc_GI3S_842_MONOMER or MetaCyc_GI3S_843_MONOMER.
- H(+) + H2O + 2'-deoxyadenosine ⇌ NH4(+) + 2'-deoxyinosine in the intracellular. Deoxyadenosine aminohydrolase (EC 3.5.4.17, 3.5.4.4), no gene assigned.
- hypoxanthine + 2-deoxy-alpha-D-ribose 1-phosphate(2-) ⇌ phosphate + 2'-deoxyinosine in the intracellular. Deoxyinosine:orthophosphate ribosyltransferase (EC 2.4.2.1, 2.4.2.4), encoded by MGAS10750_Spy0790 or MGAS10750_Spy0791 or MetaCyc_GI3S_842_MONOMER or MetaCyc_GI3S_843_MONOMER.
- 2 H(+) + diphosphate(3-) + GMP(3-) + AMP ⇌ NH4(+) + 5'-xanthylate(2-) + ATP in the intracellular. Xanthosine-5'-phosphate:ammonia ligase (AMP-forming) (EC 6.3.4.1, 6.3.5.2), encoded by MGAS10750_Spy1068 or MetaCyc_GI3S_1123_MONOMER.
- H(+) + H2O + guanine ⇌ NH4(+) + 9H-xanthine in the intracellular. Guanine aminohydrolase (EC 3.5.4.3), no gene assigned.
- H(+) + H2O + adenosine ⇌ NH4(+) + inosine in the intracellular. Adenosine aminohydrolase (EC 3.5.4.4), no gene assigned.
- inosine + phosphate ⇌ IMP(2-) + H2O in the intracellular. Inosine 5'-monophosphate phosphohydrolase (EC 3.1.3.1, 3.1.3.31, 3.1.3.5), encoded by MGAS10750_Spy0770 or MetaCyc_GI3S_822_MONOMER.
- H(+) + NADH(2-) + 5'-xanthylate(2-) ⇌ IMP(2-) + H2O + NAD(+) in the intracellular. IMP:NAD+ oxidoreductase (EC 1.1.1.205), encoded by MGAS10750_Spy1970 or MetaCyc_GI3S_2047_MONOMER.
- hypoxanthine + 5-phosphoribosyl diphosphate ⇌ diphosphate(3-) + IMP(2-) in the intracellular. IMP:diphosphate phospho-D-ribosyltransferase (EC 2.4.2.8), encoded by MGAS10750_Spy0012 or MetaCyc_GI3S_12_MONOMER or MetaCyc_GI3S_1062_MONOMER.
- H2O + ITP(3-) ⇌ H(+) + diphosphate(3-) + IMP(2-) in the intracellular. Inosine 5'-triphosphate pyrophosphohydrolase (EC 3.6.1.-, 3.6.1.19, 3.6.1.8), encoded by MGAS10750_Spy0298.
- IMP(2-) + H2O ⇌ 5-formamido-1-(5-phospho-D-ribosyl)imidazole-4-carboxamide(2-) in the intracellular. IMP 1,2-hydrolase (decyclizing) (EC 2.1.2.3, 3.5.4.10), encoded by MGAS10750_Spy0027 or MetaCyc_GI3S_59_MONOMER.
- 10-formyltetrahydrofolate(2-) + 5-amino-1-(5-phospho-D-ribosyl)imidazole-4-carboxamide(2-) ⇌ 5-formamido-1-(5-phospho-D-ribosyl)imidazole-4-carboxamide(2-) + (6S)-5,6,7,8-tetrahydrofolate in the intracellular. 10-Formyltetrahydrofolate:5'-phosphoribosyl-5-amino-4-imidazolecarboxamide formyltransferase (EC 2.1.2.3), encoded by MGAS10750_Spy0027 or MGAS10750_Spy0026 or MGAS10750_Spy1076 or MGAS10750_Spy1866 or MetaCyc_GI3S_59_MONOMER.
- ATP + 5-amino-1-(5-phospho-D-ribosyl)imidazole-4-carboxamide(2-) + formate ⇌ 5-formamido-1-(5-phospho-D-ribosyl)imidazole-4-carboxamide(2-) + ADP + phosphate in the intracellular. 5-formaminoimidazole-4-carboxamide-1-beta-D-ribofuranosyl 5'-monophosphate synthetase (EC 6.3.4.-), encoded by MGAS10750_Spy0027.
- H(+) + N(2)-formyl-N(1)-(5-phospho-D-ribosyl)glycinamide(2-) + (6S)-5,6,7,8-tetrahydrofolate ⇌ 10-formyltetrahydrofolate(2-) + N(1)-(5-phospho-D-ribosyl)glycinamide(1-) in the intracellular. 10-Formyltetrahydrofolate:5'-phosphoribosylglycinamide formyltransferase (EC 2.1.2.2), encoded by MGAS10750_Spy0026 or MGAS10750_Spy0027 or MGAS10750_Spy1076 or MGAS10750_Spy1866 or MetaCyc_GI3S_58_MONOMER.
- H(+) + N(1)-(5-phospho-D-ribosyl)glycinamide(1-) + ADP + phosphate ⇌ glycine + ATP + 5-phosphonato-D-ribosylaminium(1-) in the intracellular. 5-Phospho-D-ribosylamine:glycine ligase (ADP-forming) (EC 6.3.4.13), encoded by MGAS10750_Spy0030 or MetaCyc_GI3S_62_MONOMER.
- glycine + 5-formimidoyltetrahydrofolate(2-) ⇌ N-formimidoylglycine zwitterion + (6S)-5,6,7,8-tetrahydrofolate in the intracellular. 5-Formiminotetrahydrofolate:glycine N-formiminotransferase (EC 2.1.2.4), encoded by MGAS10750_Spy1864 or MetaCyc_GI3S_234_MONOMER.
- hypoxanthine + D-ribose 5-phosphate ⇌ IMP(2-) + H2O in the intracellular. 5'-Inosinate phosphoribohydrolase (EC 3.2.2.12), encoded by MGAS10750_Spy0012.
- adenine + 5-phosphoribosyl diphosphate ⇌ diphosphate(3-) + AMP in the intracellular. AMP:diphosphate phospho-D-ribosyltransferase (EC 2.4.2.7, 2.4.2.8), encoded by MGAS10750_Spy0822 or MetaCyc_GI3S_877_MONOMER.
- 9H-xanthine + 5-phosphoribosyl diphosphate ⇌ diphosphate(3-) + 5'-xanthylate(2-) in the intracellular. XMP:pyrophosphate phosphoribosyltransferase (EC 2.4.2.22, 2.4.2.8), encoded by MGAS10750_Spy0012 or MGAS10750_Spy1007 or MetaCyc_GI3S_1062_MONOMER.
- guanine + 5-phosphoribosyl diphosphate ⇌ diphosphate(3-) + GMP(3-) in the intracellular. GMP:diphosphate 5-phospho-alpha-D-ribosyltransferase (EC 2.4.2.22, 2.4.2.7, 2.4.2.8), encoded by MGAS10750_Spy0012 or MGAS10750_Spy1007 or MGAS10750_Spy0822 or MetaCyc_GI3S_12_MONOMER or MetaCyc_GI3S_1062_MONOMER.
- guanosine + phosphate ⇌ GMP(3-) + H2O in the intracellular. Guanosine 5'-monophosphate phosphohydrolase (EC 3.1.3.1, 3.1.3.2, 3.1.3.25, 3.1.3.31, 3.1.3.5, 3.1.3.6, 3.6.1.11), encoded by MGAS10750_Spy0770 or MetaCyc_GI3S_822_MONOMER.
- H2O + GTP ⇌ H(+) + diphosphate(3-) + GMP(3-) in the intracellular. GTP diphosphohydrolase (diphosphate-forming) (EC 3.5.4.25, 3.6.1.19, 3.6.1.55, 3.6.1.8, 3.6.1.9), encoded by MGAS10750_Spy0298.
- 2 H(+) + GMP(3-) + GTP ⇌ P(1),P(4)-bis(5'-guanosyl) tetraphosphate(4-) + H2O in the intracellular. P1,P4-bis(5'-guanosyl)-tetraphosphate guanylylhydrolase (EC 3.6.1.17), encoded by MGAS10750_Spy0087.
- diphosphate(3-) + DNA ⇌ dGTP(3-) + DNA in the intracellular. Deoxyguanosine 5'-triphosphate:DNA deoxynucleotidyltransferase (DNA-directed) (EC 2.7.7.7), encoded by MGAS10750_Spy0002 or MGAS10750_Spy0165 or MGAS10750_Spy0327 or MGAS10750_Spy1140 or MGAS10750_Spy1211 or MGAS10750_Spy1212 or MGAS10750_Spy1253 or MGAS10750_Spy1640 or MGAS10750_Spy1766.
- H(+) + ATP + dGDP ⇌ dGTP(3-) + ADP in the intracellular. ATP:dGDP phosphotransferase (EC 2.7.4.6), encoded by MGAS10750_Spy0761 or MGAS10750_Spy0925 or MGAS10750_Spy0926 or MGAS10750_Spy1138 or MetaCyc_GI3S_813_MONOMER or MetaCyc_GI3S_980_MONOMER or MetaCyc_GI3S_981_MONOMER.
- thioredoxin + GTP ⇌ thioredoxin disulfide + H2O + dGTP(3-) in the intracellular. 2'-Deoxyguanosine 5'-triphosphate:oxydized-thioredoxin 2'-oxidoreductase (EC 1.17.4.2), encoded by MGAS10750_Spy1074 or MGAS10750_Spy1885.
- pyruvate + dGTP(3-) ⇌ H(+) + dGDP + phosphoenolpyruvate in the intracellular. dGTP:pyruvate 2-O-phosphotransferase (EC 2.7.1.40), encoded by MGAS10750_Spy1138 or MGAS10750_Spy0761 or MGAS10750_Spy0925 or MGAS10750_Spy0926.
- H(+) + diphosphate(3-) + 5'-xanthylate(2-) ⇌ XTP(3-) + H2O in the intracellular. XTP pyrophosphohydrolase (EC 3.6.1.-, 3.6.1.19), encoded by MGAS10750_Spy0298.
- H2O + XppppX ⇌ H(+) + XTP(3-) + 5'-xanthylate(2-) in the intracellular. P1,P4-Bis(5'-nucleosyl)-tetraphosphate nucleotidohydrolase (EC 3.6.1.17), encoded by MGAS10750_Spy0087.
- H2O + 5'-xanthylate(2-) ⇌ xanthosine + phosphate in the intracellular. Xanthosine 5'-phosphate phosphohydrolase (EC 3.1.3.5), encoded by MGAS10750_Spy0770 or MetaCyc_GI3S_822_MONOMER.
- 9H-xanthine + alpha-D-ribose 1-phosphate(2-) ⇌ xanthosine + phosphate in the intracellular. Xanthosine:orthophosphate ribosyltransferase (EC 2.4.2.-, 2.4.2.1), encoded by MGAS10750_Spy0790 or MGAS10750_Spy0791 or MetaCyc_GI3S_842_MONOMER or MetaCyc_GI3S_843_MONOMER.
- dITP + H2O ⇌ H(+) + diphosphate(3-) + dIMP in the intracellular. 2'-Deoxyinosine-5'-triphosphate pyrophosphohydrolase (EC 3.6.1.-, 3.6.1.19), encoded by MGAS10750_Spy0298.
- 5-phosphoribosyl diphosphate + 5-amino-4-imidazolecarboxyamide ⇌ diphosphate(3-) + 5-amino-1-(5-phospho-D-ribosyl)imidazole-4-carboxamide(2-) in the intracellular. 1-(5'-Phosphoribosyl)-5-amino-4-imidazolecarboxamide:pyrophosphate phosphoribosyltransferase (EC 2.4.2.7), encoded by MGAS10750_Spy0822.
- (2S)-2-[5-amino-1-(5-O-phosphonato-beta-D-ribosyl)imidazole-4-carboxamido]succinate ⇌ 5-amino-1-(5-phospho-D-ribosyl)imidazole-4-carboxamide(2-) + fumarate(2-) in the intracellular. 1-(5'-Phosphoribosyl)-5-amino-4-(N-succinocarboxamide)-imidazole AMP-lyase (EC 4.3.2.2), encoded by MGAS10750_Spy0035 or MetaCyc_GI3S_67_MONOMER.
- hypoxanthine + alpha-D-ribose 1-phosphate(2-) ⇌ inosine + phosphate in the intracellular. inosine:phosphate alpha-D-ribosyltransferase (EC 2.4.2.1, 2.4.2.15, 2.4.2.44), encoded by MGAS10750_Spy0790 or MGAS10750_Spy0791 or MetaCyc_GI3S_842_MONOMER or MetaCyc_GI3S_843_MONOMER.
- H(+) + 4-ureido-5-imidazole carboxylate ⇌ 9H-xanthine + H2O in the intracellular. R02141 (EC 3.5.2.-), no gene assigned.
- H(+) + GTP + ADP ⇌ ATP + GDP(2-) in the intracellular. ATP:GDP phosphotransferase (EC 2.7.4.6, 2.7.4.8), encoded by MGAS10750_Spy0761 or MGAS10750_Spy0925 or MGAS10750_Spy0926 or MGAS10750_Spy1138 or MetaCyc_GI3S_813_MONOMER or MetaCyc_GI3S_980_MONOMER or MetaCyc_GI3S_981_MONOMER.
- H(+) + H2O + GTP ⇌ H(+) + GDP(2-) + phosphate in the intracellular. GTP phosphohydrolase (EC 3.6.1.15, 3.6.1.3, 3.6.1.5, 3.6.5.-, 3.6.5.1, 3.6.5.2, 3.6.5.3, 3.6.5.4, 3.6.5.5, 3.6.5.6, 3.6.5.n1), encoded by MetaCyc_GI3S_1236_MONOMER or MetaCyc_GI3S_1041_MONOMER or MetaCyc_GI3S_1726_MONOMER.
- H(+) + oxalurate + NADPH ⇌ (-)-ureidoglycolate + NADP(+) in the intracellular. (S)-Ureidoglycolate:NADP+ oxidoreductase (EC 1.1.1.154), no gene assigned.
- H(+) + AMP + 5-phosphoribosyl diphosphate ⇌ ATP + D-ribose 5-phosphate in the intracellular. ATP:D-ribose-5-phosphate diphosphotransferase (EC 2.7.6.1), encoded by MGAS10750_Spy0018 or MGAS10750_Spy0996 or MetaCyc_GI3S_50_MONOMER or MetaCyc_GI3S_1051_MONOMER.
- alpha-D-ribose 1-phosphate(2-) ⇌ D-ribose 5-phosphate in the intracellular. D-Ribose 1,5-phosphomutase (EC 5.4.2.2, 5.4.2.7), encoded by MGAS10750_Spy0788 or MGAS10750_Spy1087 or MetaCyc_GI3S_840_MONOMER.
- H2O + ADP-D-ribose ⇌ 2 H(+) + AMP + D-ribose 5-phosphate in the intracellular. ADP-ribose ribophosphohydrolase (EC 3.6.1.-, 3.6.1.13, 3.6.1.21, 3.6.1.53), encoded by MGAS10750_Spy0365 or MetaCyc_GI3S_416_MONOMER.
- H(+) + (2S)-2-[5-amino-1-(5-O-phosphonato-beta-D-ribosyl)imidazole-4-carboxamido]succinate + ADP + phosphate ⇌ ATP + L-aspartate(1-) + 5-amino-1-(5-phosphonato-D-ribosyl)imidazole-4-carboxylate in the intracellular. 1-(5-Phosphoribosyl)-5-amino-4-carboxyimidazole:L-aspartate ligase (ADP-forming) (EC 6.3.2.6), encoded by MGAS10750_Spy0022 or MetaCyc_GI3S_54_MONOMER.
- 5-amino-1-(5-phosphonato-D-ribosyl)imidazole-4-carboxylate ⇌ 5-carboxylatoamino-1-(5-O-phosphonato-D-ribosyl)imidazole(3-) in the intracellular. 5-carboxyamino-1-(5-phospho-D-ribosyl)imidazole carboxymutase (EC 5.4.99.18), encoded by MGAS10750_Spy0031 or MetaCyc_GI3S_63_MONOMER.
- ATP + ADP ⇌ ATP + ADP in the intracellular. ATP:ADP phosphatransferase (EC 2.4.2.12, 2.7.4.6, 3.6.4.10), encoded by MGAS10750_Spy0761 or MGAS10750_Spy0925 or MGAS10750_Spy0926 or MGAS10750_Spy1138.
- AMP + ATP ⇌ 2 ADP in the intracellular. ATP:AMP phosphotransferase (EC 2.7.4.3), encoded by MGAS10750_Spy0069 or MetaCyc_GI3S_100_MONOMER.
- H(+) + ATP + IDP ⇌ ITP(3-) + ADP in the intracellular. ATP:IDP phosphotransferase (EC 2.7.4.6), encoded by MGAS10750_Spy0761 or MGAS10750_Spy0925 or MGAS10750_Spy0926.
- 2 H(+) + AMP + ATP ⇌ P(1),P(4)-bis(5'-adenosyl) tetraphosphate(4-) + H2O in the intracellular. P1,P4-bis(5'-adenosyl)-tetraphosphate adenylohydrolase (EC 3.6.1.17, 3.6.1.61), encoded by MGAS10750_Spy0087.
- dIDP + ATP ⇌ dITP + ADP in the intracellular. ATP:dIDP phosphotransferase (EC 2.7.4.6), encoded by MGAS10750_Spy0761 or MGAS10750_Spy0925 or MGAS10750_Spy0926.
- H2O + ATP ⇌ H(+) + ADP + phosphate in the intracellular. ATP phosphohydrolase (EC 3.6.3.6), encoded by MGAS10750_Spy0131 or MGAS10750_Spy0132 or MGAS10750_Spy0133 or MGAS10750_Spy0134 or MGAS10750_Spy0135 or MGAS10750_Spy0136 or MGAS10750_Spy0137 or MGAS10750_Spy0138 or MetaCyc_GI3S_474_MONOMER or MetaCyc_GI3S_1603_MONOMER or MetaCyc_GI3S_1182_MONOMER or MetaCyc_GI3S_626_MONOMER or MetaCyc_GI3S_898_MONOMER.
- H(+) + AMP + ADP ⇌ adenosine + ATP in the intracellular. ATP:adenosine 5'-phosphotransferase (EC 2.7.1.20, 2.7.1.74), encoded by MGAS10750_Spy0770.
- adenosine + phosphate ⇌ AMP + H2O in the intracellular. Adenosine 5'-monophosphate phosphohydrolase (EC 3.1.3.1, 3.1.3.2, 3.1.3.31, 3.1.3.5, 3.1.3.6, 3.6.1.11, 3.6.1.5, 3.6.1.9), encoded by MGAS10750_Spy0770 or MetaCyc_GI3S_822_MONOMER.
- adenosine + phosphate ⇌ adenine + alpha-D-ribose 1-phosphate(2-) in the intracellular. Adenosine:phosphate alpha-D-ribosyltransferase (EC 2.4.2.1, 2.4.2.28), encoded by MGAS10750_Spy0790 or MGAS10750_Spy0791 or MetaCyc_GI3S_842_MONOMER or MetaCyc_GI3S_843_MONOMER.
- H2O + adenosine ⇌ adenine + beta-D-ribose in the intracellular. Adenosine ribohydrolase (EC 3.2.2.1, 3.2.2.7, 3.2.2.8), encoded by MGAS10750_Spy0790 or MGAS10750_Spy0791.
- guanine + alpha-D-ribose 1-phosphate(2-) ⇌ guanosine + phosphate in the intracellular. guanosine:phosphate alpha-D-ribosyltransferase (EC 2.4.2.1, 2.4.2.15), encoded by MGAS10750_Spy0790 or MGAS10750_Spy0791.
- oxalurate + phosphate ⇌ carbamoyl phosphate(2-) + oxamate in the intracellular. Carbamoyl-phosphate:oxamate carbamoyltransferase (EC 2.1.3.5), no gene assigned.
- 2 H(+) + guanosine 3',5'-bis(diphosphate) + phosphate ⇌ H(+) + guanosine 3'-diphosphate 5'-triphosphate + H2O in the intracellular. guanosine 3'-diphosphate 5'-triphosphate 5'-phosphohydrolase (EC 3.6.1.11, 3.6.1.40), no gene assigned.
- H(+) + AMP + guanosine 3'-diphosphate 5'-triphosphate ⇌ ATP + GTP in the intracellular. ATP:GTP 3'-diphosphotransferase (EC 2.7.6.5), encoded by MGAS10750_Spy0771 or MGAS10750_Spy0998 or MGAS10750_Spy1780 or MetaCyc_GI3S_823_MONOMER.